Pseudomonas_E_qingdaonensis_S29_bc29_testmultiplegenomes (TheMEMOLab/SalmonMicrobialGenomeAtlas_SMGA): Cell wall biosynthesis
Organism: an organism or community that the file does not name
42 reactions and 35 genes.

reaction | equation | compartment | EC | gene rule | PMID
AGM3PA: N-Acetyl-D-glucosamine(anhydrous)N-Acetylmuramyl-tripeptide amidase | N-Acetyl-D-glucosamine(anhydrous)N-Acetylmuramyl-tripeptide + Water => L-alanine-D-glutamate-meso-2,6-diaminoheptanedioate + N-Acetyl-D-glucosamine(anhydrous)N-Acetylmuramic acid | cytosol | - | (Pseudomonas_E_qingdaonensis_S29_bc29__testmultiplegenomes.RAST.CDS.3752 or Pseudomonas_E_qingdaonensis_S29_bc29__testmultiplegenomes.RAST.CDS.4655) or (Pseudomonas_E_qingdaonensis_S29_bc29__testmultiplegenomes.RAST.CDS.4190 or Pseudomonas_E_qingdaonensis_S29_bc29__testmultiplegenomes.RAST.CDS.4655) | -
ALPATE160: apolipoprotein N-acyltransferase (phosphatidylethanolamine, periplasm) | applipoprotein + phosphatidylethanolamine (dihexadecanoyl, n-C16:0) <=> 2-Acyl-sn-glycero-3-phosphoethanolamine (n-C16:0) + proton + Lipoprotein | cytosol | - | Pseudomonas_E_qingdaonensis_S29_bc29__testmultiplegenomes.RAST.CDS.5690 | -
ALPATG160: apolipoprotein N-acyltransferase (phosphatidylglycerol, periplasm) | applipoprotein + Phosphatidylglycerol (dihexadecanoyl, n-C16:0) <=> 2-Acyl-sn-glycero-3-phosphoglycerol (n-C16:0) + proton + Lipoprotein | cytosol | - | Pseudomonas_E_qingdaonensis_S29_bc29__testmultiplegenomes.RAST.CDS.5690 | -
AM3PA: anhydrous-N-Acetylmuramyl-tripeptide amidase | 1,6-anhydrous-N-Acetylmuramyl-tripeptide + Water => L-alanine-D-glutamate-meso-2,6-diaminoheptanedioate + 1,6-anhydrous-N-Acetylmuramate | cytosol | - | (Pseudomonas_E_qingdaonensis_S29_bc29__testmultiplegenomes.RAST.CDS.4655 or Pseudomonas_E_qingdaonensis_S29_bc29__testmultiplegenomes.RAST.CDS.3752) or (Pseudomonas_E_qingdaonensis_S29_bc29__testmultiplegenomes.RAST.CDS.4190 or Pseudomonas_E_qingdaonensis_S29_bc29__testmultiplegenomes.RAST.CDS.4655) | -
ANHMK: 1,6-anhydrous-N-Acetylmuramate kinase | 1,6-anhydrous-N-Acetylmuramate + ATP + Water => N-acetylmuramate 6-phosphate + ADP + proton | cytosol | - | Pseudomonas_E_qingdaonensis_S29_bc29__testmultiplegenomes.RAST.CDS.5492 | -
AM4PA: anhydrous-N-Acetylmuramyl-tetrapeptide amidase | 1,6-anhydrous-N-Acetylmuramyl-tetrapeptide + Water => L-alanine-D-glutamate-meso-2,6-diaminoheptanedioate-D-alanine + 1,6-anhydrous-N-Acetylmuramate | cytosol | - | (Pseudomonas_E_qingdaonensis_S29_bc29__testmultiplegenomes.RAST.CDS.4655 or Pseudomonas_E_qingdaonensis_S29_bc29__testmultiplegenomes.RAST.CDS.3752) or (Pseudomonas_E_qingdaonensis_S29_bc29__testmultiplegenomes.RAST.CDS.4655 or Pseudomonas_E_qingdaonensis_S29_bc29__testmultiplegenomes.RAST.CDS.4190) | -
UM4PL: UDP-N-acetylmuramate:L-alanyl-gamma-D-glutamyl-meso-diaminopimelate-D-alanine ligase | L-alanine-D-glutamate-meso-2,6-diaminoheptanedioate-D-alanine + ATP + UDP-N-acetylmuramate => ADP + proton + hydrogenphosphate + UDP-N-acetylmuramoyl-L-alanyl-D-gamma-glutamyl-meso-2,6-diaminopimelate-D-alanine | cytosol | - | Pseudomonas_E_qingdaonensis_S29_bc29__testmultiplegenomes.RAST.CDS.5651 | -
ETHAAL: Ethanolamine ammonia-lyase | Ethanolamine => Acetaldehyde + Ammonium | cytosol | 4.3.1.7 | Pseudomonas_E_qingdaonensis_S29_bc29__testmultiplegenomes.RAST.CDS.5643 or (Pseudomonas_E_qingdaonensis_S29_bc29__testmultiplegenomes.RAST.CDS.5644 or Pseudomonas_E_qingdaonensis_S29_bc29__testmultiplegenomes.RAST.CDS.5645) | -
G1PACT: glucosamine-1-phosphate N-acetyltransferase | Acetyl-CoA + D-Glucosamine 1-phosphate => N-Acetyl-D-glucosamine 1-phosphate + Coenzyme A + proton | cytosol | 2.3.1.157, 2.3.1.4 | Pseudomonas_E_qingdaonensis_S29_bc29__testmultiplegenomes.RAST.CDS.4854 and Pseudomonas_E_qingdaonensis_S29_bc29__testmultiplegenomes.RAST.CDS.4854 | -
GLNSP1: glutamine synthetase (uaaAgld) | ATP + Ammonium + Undecaprenyl-diphospho-N-acetylmuramoyl-(N-acetylglucosamine)-L-alanyl-D-glutamyl-L-lysyl-D-alanyl-D-alanine => ADP + proton + hydrogenphosphate + Undecaprenyl-diphospho-N-acetylmuramoyl-(N-acetylglucosamine)-L-alanyl-D-glutaminyl-L-lysyl-D-alanyl-D-alanine | cytosol | 6.3.1.2 | Pseudomonas_E_qingdaonensis_S29_bc29__testmultiplegenomes.RAST.CDS.4378 | -
HDG3PACT: Hexadecanoyl(palmitoyl)-glycerol-3-phosphate O-acyltransferase | Glycerol 3-phosphate + fa6coa,Iso-C16:0 CoA Isohexadecanoyl-CoA <=> 1-hexadecanoyl-sn-glycerol 3-phosphate + Coenzyme A | cytosol | - | Pseudomonas_E_qingdaonensis_S29_bc29__testmultiplegenomes.RAST.CDS.3324 | -
MDDCP1: murein D,D-carboxypeptidase (murein5px4p) (periplasm) | Water + two disacharide linked murein units, pentapeptide crosslinked tetrapeptide (A2pm->D-ala) (middle of chain) <=> D-alanine + two disacharide linked murein units, tetrapeptide corsslinked tetrapeptide (A2pm->D-ala) (middle of chain) | cytosol | - | Pseudomonas_E_qingdaonensis_S29_bc29__testmultiplegenomes.RAST.CDS.541 or Pseudomonas_E_qingdaonensis_S29_bc29__testmultiplegenomes.RAST.CDS.5676 or Pseudomonas_E_qingdaonensis_S29_bc29__testmultiplegenomes.RAST.CDS.1466 | -
MDDCP4: murein D,D-carboxypeptidase (murein5p4p) (periplasm) | Water + two linked disacharide pentapeptide and tetrapeptide murein units (uncrosslinked, middle of chain) <=> D-alanine + two linked disacharide tetrapeptide murein units (uncrosslinked, middle of chain) | cytosol | - | Pseudomonas_E_qingdaonensis_S29_bc29__testmultiplegenomes.RAST.CDS.5676 or Pseudomonas_E_qingdaonensis_S29_bc29__testmultiplegenomes.RAST.CDS.1466 or Pseudomonas_E_qingdaonensis_S29_bc29__testmultiplegenomes.RAST.CDS.541 | -
MDDEP4: murein D,D-endopeptidase (murein4px4px4p) (periplasm) | Water + three disacharide linked murein units (tetrapeptide crosslinked tetrapeptide (A2pm->D-ala) & tetrapeptide corsslinked tetrapepti... <Preview truncated at 128 characters> <=> three disacharide linked murein units (tetrapeptide crosslinked tetrapeptide (A2pm->D-ala), one uncrosslinked tetrapaptide) (mid... <Preview truncated at 128 characters> | cytosol | - | Pseudomonas_E_qingdaonensis_S29_bc29__testmultiplegenomes.RAST.CDS.5676 or Pseudomonas_E_qingdaonensis_S29_bc29__testmultiplegenomes.RAST.CDS.1466 or Pseudomonas_E_qingdaonensis_S29_bc29__testmultiplegenomes.RAST.CDS.541 | -
PGAMT: phosphoglucosamine mutase | D-Glucosamine 1-phosphate <=> D-Glucosamine 6-phosphate | cytosol | 5.4.2.10 | Pseudomonas_E_qingdaonensis_S29_bc29__testmultiplegenomes.RAST.CDS.5791 or Pseudomonas_E_qingdaonensis_S29_bc29__testmultiplegenomes.RAST.CDS.5790 | -
SGAT: Stearoyl-glycerol-3-phosphate O-acyltransferase | Glycerol 3-phosphate + Stearoyl-CoA (n-C18:0CoA) => 1-octadecanoyl-sn-glycerol 3-phosphate + Coenzyme A | cytosol | - | Pseudomonas_E_qingdaonensis_S29_bc29__testmultiplegenomes.RAST.CDS.3324 | -
TDG3PACT: Tetradecanoyl-CoA(myristoyl)-glycerol-3-phosphate O-acyltransferase | Glycerol 3-phosphate + Tetradecanoyl-CoA (n-C14:0CoA) <=> 1-tetradecanoyl-sn-glycerol 3-phosphate + Coenzyme A | cytosol | - | Pseudomonas_E_qingdaonensis_S29_bc29__testmultiplegenomes.RAST.CDS.3324 | -
TDPAGTA: dTDP-4-amino-4,6-dideoxy-D-glucose transaminase | dTDP-4-dehydro-6-deoxy-alpha-D-glucose(2-) + L-glutamate => 2-Oxoglutarate + dTDP-4-amino-4,6-dideoxy-D-galactose | cytosol | 2.6.1.59 | Pseudomonas_E_qingdaonensis_S29_bc29__testmultiplegenomes.RAST.CDS.2857 or Pseudomonas_E_qingdaonensis_S29_bc29__testmultiplegenomes.RAST.CDS.2858 | -
TDPDRE: DTDP-4-Dehydrorhamnose 3, 5-Epimerase | dTDP-4-dehydro-6-deoxy-alpha-D-glucose(2-) => dTDP-4-dehydro-6-deoxy-L-mannose(2-) | cytosol | 5.1.3.13 | Pseudomonas_E_qingdaonensis_S29_bc29__testmultiplegenomes.RAST.CDS.4464 | -
TDPDRR2: dTDP-6-deoxy-L-mannose:NADP+ 4-oxidoreductase | GDP-L-rhamnose + Nicotinamide adenine dinucleotide phosphate <=> GDP-4-oxo-L-rhamnose + proton + Nicotinamide adenine dinucleotide phosphate - reduced | cytosol | - | Pseudomonas_E_qingdaonensis_S29_bc29__testmultiplegenomes.RAST.CDS.5570 or Pseudomonas_E_qingdaonensis_S29_bc29__testmultiplegenomes.RAST.CDS.4465 | -
TECA5S140: myristoyl-lipoteichoic acid synthesis (n=24), linked, N-acetylglucosamine substituted | Myristoyllipoteichoic acid (n=24), linked, unsubstituted + 24 UDP-N-acetyl-alpha-D-glucosamine(2-) <=> 24 proton + Myristoyllipoteichoic acid (n=24), linked, N-acetyl-D-glucosamine + 24 UDP | cytosol | - | Pseudomonas_E_qingdaonensis_S29_bc29__testmultiplegenomes.RAST.CDS.3902 | -
TECA5S160: palmitoyl-lipoteichoic acid synthesis (n=24), linked, N-acetylglucosamine substituted | Palmitoyllipoteichoic acid (n=24), linked, unsubstituted + 24 UDP-N-acetyl-alpha-D-glucosamine(2-) <=> 24 proton + Palmitoyllipoteichoic acid (n=24), linked, N-acetyl-D-glucosamine + 24 UDP | cytosol | - | Pseudomonas_E_qingdaonensis_S29_bc29__testmultiplegenomes.RAST.CDS.3902 | -
TECA5S180: stearoyl-lipoteichoic acid synthesis (n=24), linked, N-acetylglucosamine substituted | Stearoyllipoteichoic acid (n=24), linked, unsubstituted + 24 UDP-N-acetyl-alpha-D-glucosamine(2-) <=> 24 proton + Stearoyllipoteichoic acid (n=24), linked, N-acetyl-D-glucosamine + 24 UDP | cytosol | - | Pseudomonas_E_qingdaonensis_S29_bc29__testmultiplegenomes.RAST.CDS.3902 | -
TECA5SAI15: anteisopentadecanoyl-lipoteichoic acid synthesis (n=24), linked, N-acetylglucosamine substituted | Anteisopentadecanoyllipoteichoic acid (n=24), linked, unsubstituted + 24 UDP-N-acetyl-alpha-D-glucosamine(2-) <=> Anteisopentadecanoyllipoteichoic acid (n=24), linked, N-acetyl-D-glucosamine + 24 proton + 24 UDP | cytosol | - | Pseudomonas_E_qingdaonensis_S29_bc29__testmultiplegenomes.RAST.CDS.3902 | -
TECA5SI14: isotetradecanoyl-lipoteichoic acid synthesis (n=24), linked, N-acetylglucosamine substituted | Isotetradecanoyllipoteichoic acid (n=24), linked, unsubstituted + 24 UDP-N-acetyl-alpha-D-glucosamine(2-) <=> 24 proton + Isotetradecanoyllipoteichoic acid (n=24), linked, N-acetyl-D-glucosamine + 24 UDP | cytosol | - | Pseudomonas_E_qingdaonensis_S29_bc29__testmultiplegenomes.RAST.CDS.3902 | -
TECA5SI15: isopentadecanoyl-lipoteichoic acid synthesis (n=24), linked, N-acetylglucosamine substituted | Isopentadecanoyllipoteichoic acid (n=24), linked, unsubstituted + 24 UDP-N-acetyl-alpha-D-glucosamine(2-) <=> 24 proton + Isopentadecanoyllipoteichoic acid (n=24), linked, N-acetyl-D-glucosamine + 24 UDP | cytosol | - | Pseudomonas_E_qingdaonensis_S29_bc29__testmultiplegenomes.RAST.CDS.3902 | -
TECA5SI16: isohexadecanoyl-lipoteichoic acid synthesis (n=24), linked, N-acetylglucosamine substituted | Isohexadecanoyllipoteichoic acid (n=24), linked, unsubstituted + 24 UDP-N-acetyl-alpha-D-glucosamine(2-) <=> 24 proton + Isohexadecanoyllipoteichoic acid (n=24), linked, N-acetyl-D-glucosamine + 24 UDP | cytosol | - | Pseudomonas_E_qingdaonensis_S29_bc29__testmultiplegenomes.RAST.CDS.3902 | -
UAAGLAA: UDP-N-acetylmuramoyl-L-alanyl-D-glutamyl-L-lysine:alanyl-D-alanine | D-Alanyl-D-alanine + ATP + UDP-N-acetylmuramoyl-L-alanyl-gamma-D-glutamyl-L-lysine <=> ADP + proton + hydrogenphosphate + UDP-N-acetylmuramoyl-L-alanyl-gamma-D-glutamyl-L-lysyl-D-alanyl-D-alanine | cytosol | - | Pseudomonas_E_qingdaonensis_S29_bc29__testmultiplegenomes.RAST.CDS.6048 or Pseudomonas_E_qingdaonensis_S29_bc29__testmultiplegenomes.RAST.CDS.6047 | -
PAPPT2: phospho-N-acetylmuramoyl-pentapeptide-transferase (gamma-glutamate) | UDP-N-acetylmuramoyl-L-alanyl-gamma-D-glutamyl-L-lysyl-D-alanyl-D-alanine + Undecaprenyl phosphate => Undecaprenyl-diphospho-N-acetylmuramoyl-L-alanyl-gamma-D-glutamyl-L-lysyl-D-alanyl-D-alanine + UMP | cytosol | 2.7.8.13 | Pseudomonas_E_qingdaonensis_S29_bc29__testmultiplegenomes.RAST.CDS.6049 | -
UAGPT2: UDP-N-acetylglucosamine-N-acetylmuramyl-(pentapeptide)pyrophosphoryl-undecaprenol N-acetylglucosamine transferase | Undecaprenyl-diphospho-N-acetylmuramoyl-L-alanyl-gamma-D-glutamyl-L-lysyl-D-alanyl-D-alanine + UDP-N-acetyl-alpha-D-glucosamine(2-) => proton + Undecaprenyl-diphospho-N-acetylmuramoyl-(N-acetylglucosamine)-L-alanyl-gamma-D-glutamyl-L-lysyl-D-alanyl-D-alanine + UDP | cytosol | 2.4.1.227 | Pseudomonas_E_qingdaonensis_S29_bc29__testmultiplegenomes.RAST.CDS.6052 | -
GLNSP2: glutamine synthetase (uaaGgla) | ATP + Ammonium + Undecaprenyl-diphospho-N-acetylmuramoyl-(N-acetylglucosamine)-L-alanyl-gamma-D-glutamyl-L-lysyl-D-alanyl-D-alanine => ADP + proton + hydrogenphosphate + Undecaprenyl-diphospho-N-acetylmuramoyl-(N-acetylglucosamine)-L-alanyl-D-isoglutaminyl-L-lysyl-D-alanyl-D-alanine | cytosol | 6.3.1.2, 6.3.5.- | Pseudomonas_E_qingdaonensis_S29_bc29__testmultiplegenomes.RAST.CDS.4378 | -
UAPGR: UDP-N-acetylenolpyruvoylglucosamine reductase | proton + Nicotinamide adenine dinucleotide phosphate - reduced + UDP-N-acetyl-3-O-(1-carboxyvinyl)-D-glucosamine => Nicotinamide adenine dinucleotide phosphate + UDP-N-acetylmuramate | cytosol | 1.3.1.98 | Pseudomonas_E_qingdaonensis_S29_bc29__testmultiplegenomes.RAST.CDS.409 | -
UAMAS: UDP-N-acetylmuramoyl-L-alanine synthetase | L-alanine + ATP + UDP-N-acetylmuramate => ADP + proton + hydrogenphosphate + UDP-N-acetylmuramoyl-L-alanine | cytosol | 6.3.2.8 | Pseudomonas_E_qingdaonensis_S29_bc29__testmultiplegenomes.RAST.CDS.6053 | -
UAMAGS: UDP-N-acetylmuramoyl-L-alanyl-D-glutamate synthetase | ATP + D-Glutamate + UDP-N-acetylmuramoyl-L-alanine => ADP + proton + hydrogenphosphate + UDP-N-acetylmuramoyl-L-alanyl-D-glutamate | cytosol | 6.3.2.9 | Pseudomonas_E_qingdaonensis_S29_bc29__testmultiplegenomes.RAST.CDS.6050 | -
UAAGDS: UDP-N-acetylmuramoyl-L-alanyl-D-glutamyl-meso-2,6-diaminopimelate synthetase | meso-2,6-Diaminoheptanedioate + ATP + UDP-N-acetylmuramoyl-L-alanyl-D-glutamate => ADP + proton + hydrogenphosphate + UDP-N-acetylmuramoyl-L-alanyl-D-gamma-glutamyl-meso-2,6-diaminopimelate | cytosol | 6.3.2.13 | Pseudomonas_E_qingdaonensis_S29_bc29__testmultiplegenomes.RAST.CDS.6046 | -
UGMDDS: UDP-N-acetylmuramoyl-L-alanyl-D-glutamyl-meso-2,6-diaminopimeloyl-D-alanyl-D-alanine synthetase | D-Alanyl-D-alanine + ATP + UDP-N-acetylmuramoyl-L-alanyl-D-gamma-glutamyl-meso-2,6-diaminopimelate => ADP + proton + hydrogenphosphate + UDP-N-acetylmuramoyl-L-alanyl-D-glutamyl-meso-2,6-diaminopimeloyl-D-alanyl-D-alanine | cytosol | 6.3.2.10 | (Pseudomonas_E_qingdaonensis_S29_bc29__testmultiplegenomes.RAST.CDS.6048 or Pseudomonas_E_qingdaonensis_S29_bc29__testmultiplegenomes.RAST.CDS.6047) or Pseudomonas_E_qingdaonensis_S29_bc29__testmultiplegenomes.RAST.CDS.6696 | -
PAPPT3: phospho-N-acetylmuramoyl-pentapeptide-transferase (meso-2,6-diaminopimelate) | Undecaprenyl phosphate + UDP-N-acetylmuramoyl-L-alanyl-D-glutamyl-meso-2,6-diaminopimeloyl-D-alanyl-D-alanine => Undecaprenyl-diphospho-N-acetylmuramoyl-L-alanyl-D-glutamyl-meso-2,6-diaminopimeloyl-D-alanyl-D-alanine + UMP | cytosol | 2.7.8.13 | Pseudomonas_E_qingdaonensis_S29_bc29__testmultiplegenomes.RAST.CDS.6049 | -
UAGPT3: UDP-N-acetylglucosamine-N-acetylmuramyl-(pentapeptide)pyrophosphoryl-undecaprenol N-acetylglucosamine transferase | UDP-N-acetyl-alpha-D-glucosamine(2-) + Undecaprenyl-diphospho-N-acetylmuramoyl-L-alanyl-D-glutamyl-meso-2,6-diaminopimeloyl-D-alanyl-D-alanine => proton + Undecaprenyl-diphospho-N-acetylmuramoyl-(N-acetylglucosamine)-L-ala-D-glu-meso-2,6-diaminopimeloyl-D-ala-D-ala + UDP | cytosol | 2.4.1.227 | Pseudomonas_E_qingdaonensis_S29_bc29__testmultiplegenomes.RAST.CDS.6052 | -
GLNSP3: glutamine synthetase (uaagmda) | ATP + Ammonium + Undecaprenyl-diphospho-N-acetylmuramoyl-(N-acetylglucosamine)-L-ala-D-glu-meso-2,6-diaminopimeloyl-D-ala-D-ala => ADP + proton + hydrogenphosphate + Undecaprenyl-diphospho-N-acetylmuramoyl-(N-acetylglucosamine)-L-alanyl-D-glutaminyl-meso-2,6-diaminopimeloyl-D-alanyl-D-alanine | cytosol | 6.3.1.2 | Pseudomonas_E_qingdaonensis_S29_bc29__testmultiplegenomes.RAST.CDS.4378 | -
PEPGLY: Peptidoglycan subunit synthesis | Peptidoglycan polymer (n-1 subunits) + proton + Undecaprenyl-diphospho-N-acetylmuramoyl-(N-acetylglucosamine)-L-ala-D-glu-meso-2,6-diaminopimeloyl-D-ala-D-ala => Peptidoglycan polymer (n subunits) + Carbon dioxide + Undecaprenyl diphosphate | cytosol | - | Pseudomonas_E_qingdaonensis_S29_bc29__testmultiplegenomes.RAST.CDS.5838 or Pseudomonas_E_qingdaonensis_S29_bc29__testmultiplegenomes.RAST.CDS.5267 | -
UDCPDP: undecaprenyl-diphosphatase | Water + Undecaprenyl diphosphate => proton + hydrogenphosphate + Undecaprenyl phosphate | cytosol | - | Pseudomonas_E_qingdaonensis_S29_bc29__testmultiplegenomes.RAST.CDS.1587 | -
ACGAMT: UDP-N-acetylglucosamine:undecaprenylphosphate N-acetylglucosamine -1-phosphate transferase | UDP-N-acetyl-alpha-D-glucosamine(2-) + Undecaprenyl phosphate => UMP + Undecaprenyl diphospho N-acetyl-glucosamine | cytosol | - | Pseudomonas_E_qingdaonensis_S29_bc29__testmultiplegenomes.RAST.CDS.3902 | -

Genes: Pseudomonas_E_qingdaonensis_S29_bc29__testmultiplegenomes.RAST.CDS.3902, Pseudomonas_E_qingdaonensis_S29_bc29__testmultiplegenomes.RAST.CDS.3752, Pseudomonas_E_qingdaonensis_S29_bc29__testmultiplegenomes.RAST.CDS.4655, Pseudomonas_E_qingdaonensis_S29_bc29__testmultiplegenomes.RAST.CDS.4190, Pseudomonas_E_qingdaonensis_S29_bc29__testmultiplegenomes.RAST.CDS.5690, Pseudomonas_E_qingdaonensis_S29_bc29__testmultiplegenomes.RAST.CDS.5492, Pseudomonas_E_qingdaonensis_S29_bc29__testmultiplegenomes.RAST.CDS.5643, Pseudomonas_E_qingdaonensis_S29_bc29__testmultiplegenomes.RAST.CDS.5644, Pseudomonas_E_qingdaonensis_S29_bc29__testmultiplegenomes.RAST.CDS.5645, Pseudomonas_E_qingdaonensis_S29_bc29__testmultiplegenomes.RAST.CDS.4854, Pseudomonas_E_qingdaonensis_S29_bc29__testmultiplegenomes.RAST.CDS.4378, Pseudomonas_E_qingdaonensis_S29_bc29__testmultiplegenomes.RAST.CDS.3324, Pseudomonas_E_qingdaonensis_S29_bc29__testmultiplegenomes.RAST.CDS.541, Pseudomonas_E_qingdaonensis_S29_bc29__testmultiplegenomes.RAST.CDS.5676, Pseudomonas_E_qingdaonensis_S29_bc29__testmultiplegenomes.RAST.CDS.1466, Pseudomonas_E_qingdaonensis_S29_bc29__testmultiplegenomes.RAST.CDS.6049, Pseudomonas_E_qingdaonensis_S29_bc29__testmultiplegenomes.RAST.CDS.5838, Pseudomonas_E_qingdaonensis_S29_bc29__testmultiplegenomes.RAST.CDS.5267, Pseudomonas_E_qingdaonensis_S29_bc29__testmultiplegenomes.RAST.CDS.5791, Pseudomonas_E_qingdaonensis_S29_bc29__testmultiplegenomes.RAST.CDS.5790, Pseudomonas_E_qingdaonensis_S29_bc29__testmultiplegenomes.RAST.CDS.2857, Pseudomonas_E_qingdaonensis_S29_bc29__testmultiplegenomes.RAST.CDS.2858, Pseudomonas_E_qingdaonensis_S29_bc29__testmultiplegenomes.RAST.CDS.4464, Pseudomonas_E_qingdaonensis_S29_bc29__testmultiplegenomes.RAST.CDS.5570, Pseudomonas_E_qingdaonensis_S29_bc29__testmultiplegenomes.RAST.CDS.4465, Pseudomonas_E_qingdaonensis_S29_bc29__testmultiplegenomes.RAST.CDS.6046, Pseudomonas_E_qingdaonensis_S29_bc29__testmultiplegenomes.RAST.CDS.6048, Pseudomonas_E_qingdaonensis_S29_bc29__testmultiplegenomes.RAST.CDS.6047, Pseudomonas_E_qingdaonensis_S29_bc29__testmultiplegenomes.RAST.CDS.6052, Pseudomonas_E_qingdaonensis_S29_bc29__testmultiplegenomes.RAST.CDS.6050, Pseudomonas_E_qingdaonensis_S29_bc29__testmultiplegenomes.RAST.CDS.6053, Pseudomonas_E_qingdaonensis_S29_bc29__testmultiplegenomes.RAST.CDS.409, Pseudomonas_E_qingdaonensis_S29_bc29__testmultiplegenomes.RAST.CDS.1587, Pseudomonas_E_qingdaonensis_S29_bc29__testmultiplegenomes.RAST.CDS.6696, Pseudomonas_E_qingdaonensis_S29_bc29__testmultiplegenomes.RAST.CDS.5651